One subsystem of 163665.0 (lanl/friendlyNets), a genome-scale metabolic model of Dysgonomonas mossii: 18 reactions and 16 genes.
The model file names no subsystems; reactions are grouped by the subsystem or pathway that their identifiers have in BiGG, VMH, KEGG or MetaCyc, so a group may be only a fragment of its pathway.

- Shikimate + ATP => 3-phosphoshikimate + ADP + H+ in the cytosol. ATP:shikimate 3-phosphotransferase (EC 2.7.1.71), encoded by MBN9303095.1.
- Phosphoenolpyruvate + 3-phosphoshikimate <=> Phosphate + 5-O--1-Carboxyvinyl-3-phosphoshikimate in the cytosol. Phosphoenolpyruvate:3-phosphoshikimate 5-O-(1-carboxyvinyl)-transferase (EC 2.5.1.19), encoded by MBN9302418.1.
- 5-O--1-Carboxyvinyl-3-phosphoshikimate => Phosphate + Chorismate in the cytosol. 5-O-(1-Carboxyvinyl)-3-phosphoshikimate phosphate-lyase (chorismate-forming) (EC 4.2.3.5), encoded by MBN9301684.1.
- Chorismate + L-Glutamine => Anthranilate + Pyruvate + L-Glutamate + H+ in the cytosol. Chorismate pyruvate-lyase (amino-accepting) (EC 4.1.3.27), encoded by MBN9301235.1 and MBN9301233.1.
- Anthranilate + PRPP => PPi + H+ + N-5-phosphoribosyl-anthranilate in the cytosol. N-(5-Phospho-D-ribosyl)anthranilate:pyrophosphate phosphoribosyl-transferase (EC 2.4.2.18), encoded by MBN9301231.1.
- N-5-phosphoribosyl-anthranilate <=> 1-(2-carboxyphenylamino)-1-deoxyribulose 5-phosphate in the cytosol. N-(5-Phospho-beta-D-ribosyl)anthranilate ketol-isomerase (EC 5.3.1.24), encoded by MBN9301227.1.
- H+ + 1-(2-carboxyphenylamino)-1-deoxyribulose 5-phosphate => H2O + CO2 + Indoleglycerol phosphate in the cytosol. 1-(2-Carboxyphenylamino)-1-deoxy-D-ribulose-5-phosphate carboxy-lyase(cyclizing) (EC 4.1.1.48), encoded by MBN9301228.1.
- Indoleglycerol phosphate <=> Glyceraldehyde3-phosphate + indol in the cytosol. (1S,2R)-1-C-(indol-3-yl)glycerol 3-phosphate D-glyceraldehyde-3-phosphate-lyase (EC 4.1.2.8, 4.2.1.20), encoded by MBN9301236.1 and MBN9301226.1.
- L-Serine + indol => L-Tryptophan + H2O in the cytosol. L-serine hydro-lyase (adding indole; L-tryptophan-forming) (EC 4.2.1.122, 4.2.1.20), encoded by MBN9301236.1 and MBN9301226.1.
- Chorismate => Prephenate in the cytosol. Chorismate pyruvatemutase (EC 5.4.99.5), encoded by MBN9303036.1 or MBN9303039.1.
- Prephenate + NAD => p-hydroxyphenylpyruvate + NADH + CO2 in the cytosol. Prephenate:NAD+ oxidoreductase(decarboxylating) (EC 1.3.1.12), encoded by MBN9303040.1 or MBN9302418.1.
- NADP + Prephenate => NADPH + CO2 + p-hydroxyphenylpyruvate in the cytosol. Prephenate:NADP+ oxidoreductase(decarboxylating) (EC 1.3.1.13), encoded by MBN9303040.1.
- H+ + Prephenate => Phenylpyruvate + H2O + CO2 in the cytosol. prephenate hydro-lyase (decarboxylating; phenylpyruvate-forming) (EC 4.2.1.51, 4.2.1.91), encoded by MBN9303039.1 or MBN9303036.1.
- NH3 + Chorismate => H2O + Pyruvate + H+ + Anthranilate in the cytosol. chorismate pyruvate-lyase (amino-accepting; anthranilate-forming) (EC 4.1.3.27), encoded by MBN9301235.1 and MBN9301233.1.
- NADP + Shikimate <=> 3-Dehydroshikimate + NADPH + H+ in the cytosol. Shikimate:NADP+ 3-oxidoreductase (EC 1.1.1.25, 1.1.1.282), encoded by MBN9302697.1.
- H2O + Phosphoenolpyruvate + D-Erythrose4-phosphate => Phosphate + DAHP in the cytosol. Phosphoenolpyruvate:D-erythrose-4-phosphate C-(1-carboxyvinyl)transferase (phosphate hydrolysing, 2-carboxy-2-oxoethyl-forming) (EC 2.5.1.54, 4.1.2.15), encoded by MBN9303039.1.
- DAHP => 5-Dehydroquinate + Phosphate in the cytosol. 2-Dehydro-3-deoxy-D-arabino-heptonate 7-phosphate phosphate-lyase (cyclyzing) (EC 4.2.3.4), encoded by MBN9302428.1.
- 5-Dehydroquinate => H2O + 3-Dehydroshikimate in the cytosol. 3-Dehydroquinate hydro-lyase (EC 4.2.1.10), encoded by MBN9301507.1.

Genes: MBN9301236.1, MBN9301226.1, MBN9303095.1, MBN9303040.1, MBN9302418.1, MBN9302428.1, MBN9301235.1, MBN9301233.1, MBN9303036.1, MBN9303039.1, MBN9302697.1, MBN9301684.1, MBN9301227.1, MBN9301231.1, MBN9301507.1, MBN9301228.1

Subsystem: Phenylalanine, tyrosine and tryptophan biosynthesis